One subsystem of halo_metacycmodel_50 (Halo-GEM), a genome-scale metabolic model of an organism that the file does not name: 6 reactions and 5 genes.

reaction | equation | compartment | EC | gene rule | PMID
inosine monophosphate cyclohydrolase;IMP cyclohydrolase | IMP + H2O <=> 5-formamido-1-(5-phospho-D-ribosyl)-imidazole-4-carboxamide | system | 3.5.4.10 | g0083 | -
phosphoribosylaminoimidazolecarboxamide formyltransferase;AICAR transformylase;aminoimidazole carboxamide ribonucleotide formyltransferase | 5-amino-1-(5-phospho-D-ribosyl)imidazole-4-carboxamide + FORMYL-THF-GLU-N <=> 5-formamido-1-(5-phospho-D-ribosyl)-imidazole-4-carboxamide + H4PteGlun | system | 2.1.2.3 | g0083 | -
5-(carboxyamino)imidazole ribonucleotide synthase | 5-amino-1-(5-phospho-beta-D-ribosyl)imidazole + ATP + hydrogencarbonate => ADP + N5-carboxyaminoimidazole ribonucleotide + 2 H+ + phosphate | system | 6.3.4.18 | g0745 | -
N5-carboxyaminoimidazole ribonucleotide mutase | N5-carboxyaminoimidazole ribonucleotide => 5-amino-1-(5-phospho-D-ribosyl)imidazole-4-carboxylate | system | 5.4.99.18 | g0746 | 8117684
phosphoribosylaminoimidazole-succinocarboxamide synthase;phosphoribosylamidoimidazole-succinocarboxamide synthetase | ATP + L-aspartate + 5-amino-1-(5-phospho-D-ribosyl)imidazole-4-carboxylate => ADP + 5'-phosphoribosyl-4-(N-succinocarboxamide)-5-aminoimidazole + H+ + phosphate | system | 6.3.2.6 | g1165 | -
adenylosuccinate lyase;SAICAR lyase;5'-phosphoribosyl-4-(N-succinocarboxamide)-5-aminoimidazole lyase | 5'-phosphoribosyl-4-(N-succinocarboxamide)-5-aminoimidazole <=> 5-amino-1-(5-phospho-D-ribosyl)imidazole-4-carboxamide + fumarate | system | 4.3.2.2 | g3075 | -

Subsystem: inosine-5'-phosphate biosynthesis I